One subsystem of UTI89 (PaulineGHG/aucomana), a genome-scale metabolic model of an organism or community that the file does not name: 11 reactions and 23 genes.

1. enolase
   2-phospho-D-glycerate <-> H2O + phosphoenolpyruvate  (cytosol)
   Genes: (UTI89_C1768) or (UTI89_C3148) or (UTI89_C4552)

2. pyruvate kinase I
   H+ + phosphoenolpyruvate + ADP -> pyruvate + ATP  (cytosol)
   Genes: (UTI89_C2058) or (UTI89_C1868)

3. phosphoenolpyruvate synthase
   H2O + ATP + pyruvate <-> 2 H+ + phosphate + phosphoenolpyruvate + AMP  (cytosol)
   Genes: UTI89_C1895

4. 2,3-bisphosphoglycerate-independent phosphoglycerate mutase
   2-phospho-D-glycerate <-> 3-phospho-D-glycerate  (cytosol)
   Genes: (UTI89_C4157) or (UTI89_C0752) or (UTI89_C5168)

5. phosphoglycerate kinase
   3-phospho-D-glycerate + ATP <-> 3-phospho-D-glyceroyl phosphate + ADP  (cytosol)
   Genes: UTI89_C3309

6. glyceraldehyde-3-phosphate dehydrogenase A
   D-glyceraldehyde 3-phosphate + phosphate + NAD+ <-> H+ + 3-phospho-D-glyceroyl phosphate + NADH  (cytosol)
   Genes: (UTI89_C1638) or (UTI89_C1975)

7. probable phosphoglycerate mutase 2
   2-phospho-D-glycerate <-> 3-phospho-D-glycerate  (cytosol)
   Genes: (UTI89_C4157) or (UTI89_C0752) or (UTI89_C5168)

8. 6-phosphofructokinase II
   ATP + β-D-fructofuranose 6-phosphate -> H+ + ADP + β-D-fructose 1,6-bisphosphate  (cytosol)
   Genes: (UTI89_C1916) or (UTI89_C4499)

9. hypothetical protein
   β-D-fructose 1,6-bisphosphate <-> glycerone phosphate + D-glyceraldehyde 3-phosphate  (cytosol)
   Genes: (UTI89_C3308) or (UTI89_C2371) or (UTI89_C1969) or (UTI89_C4005) or (UTI89_C4203)

10. triosephosphate isomerase
   D-glyceraldehyde 3-phosphate <-> glycerone phosphate  (cytosol)
   Genes: UTI89_C4503

11. fructose-1,6-bisphosphatase
   β-D-fructose 1,6-bisphosphate + H2O -> phosphate + β-D-fructofuranose 6-phosphate  (cytosol)
   Genes: (UTI89_C4836) or (UTI89_C4509) or (UTI89_C0764)

Subsystem: glycolysis II (from fructose 6-phosphate)